# Carbon metabolism - Vibrio mimicus
KEGG pathway vmi01200
Organism: Vibrio mimicus (Prokaryotes > Bacteria > other Gammaproteobacteria > Vibrio)
Genes are placed on KEGG's reference pathway by orthology. The organism may not use every step.
Class: Pathway map

[Pentose phosphate pathway (Pentose phosphate cycle) (module M00004, complete in this genome)]
(1) beta-D-Glucose 6-phosphate => D-Glucono-1,5-lactone 6-phosphate. beta-D-Glucose 6-phosphate + NADP+ <=> D-Glucono-1,5-lactone 6-phosphate + NADPH + H+ (R02736, EC 1.1.1.363, 1.1.1.49). Catalysed by glucose-6-phosphate 1-dehydrogenase: AL543_00365. Alternatively: beta-D-Glucose 6-phosphate + NAD+ <=> D-Glucono-1,5-lactone 6-phosphate + NADH + H+ (R10907, EC 1.1.1.363). Catalysed by glucose-6-phosphate 1-dehydrogenase: AL543_00365.
(2) D-Glucono-1,5-lactone 6-phosphate => 6-Phospho-D-gluconate. D-Glucono-1,5-lactone 6-phosphate + H2O <=> 6-Phospho-D-gluconate (R02035, EC 3.1.1.31). Catalysed by 6-phosphogluconolactonase: pgl (AL543_00370); 6-phosphogluconolactonase: AL543_11320.
(3) 6-Phospho-D-gluconate => D-Ribulose 5-phosphate. 6-Phospho-D-gluconate + NADP+ <=> D-Ribulose 5-phosphate + CO2 + NADPH + H+ (R01528, EC 1.1.1.44). Catalysed by 6-phosphogluconate dehydrogenase: AL543_00375. Alternatively: 6-Phospho-D-gluconate + NAD+ <=> D-Ribulose 5-phosphate + CO2 + NADH + H+ (R10221, EC 1.1.1.343). Catalysed by 6-phosphogluconate dehydrogenase: AL543_00375.
(4) D-Ribulose 5-phosphate <=> D-Xylulose 5-phosphate (R01529, EC 5.1.3.1). Catalysed by ribulose-phosphate 3-epimerase: AL543_07985.
(5) From the product of step 3: D-Ribulose 5-phosphate <=> D-Ribose 5-phosphate. D-Ribose 5-phosphate <=> D-Ribulose 5-phosphate (R01056, EC 5.3.1.6). Catalysed by ribose 5-phosphate isomerase A: AL543_07215.
(6) D-Ribose 5-phosphate + D-Xylulose 5-phosphate <=> Sedoheptulose 7-phosphate + D-Glyceraldehyde 3-phosphate. Sedoheptulose 7-phosphate + D-Glyceraldehyde 3-phosphate <=> D-Ribose 5-phosphate + D-Xylulose 5-phosphate (R01641, EC 2.2.1.1). Catalysed by transketolase: tkt (AL543_04010), tkt (AL543_11610).
(7) Sedoheptulose 7-phosphate + D-Glyceraldehyde 3-phosphate <=> D-Erythrose 4-phosphate + D-Fructose 6-phosphate (R08575, EC 2.2.1.2). Catalysed by transaldolase: tal (AL543_04015).
(8) D-Erythrose 4-phosphate + D-Xylulose 5-phosphate <=> D-Fructose 6-phosphate + D-Glyceraldehyde 3-phosphate. D-Fructose 6-phosphate + D-Glyceraldehyde 3-phosphate <=> D-Erythrose 4-phosphate + D-Xylulose 5-phosphate (R01067, EC 2.2.1.1). Catalysed by transketolase: tkt.
(9) D-Fructose 6-phosphate <=> alpha-D-Glucose 6-phosphate. alpha-D-Glucose 6-phosphate <=> D-Fructose 6-phosphate (R13199, EC 5.3.1.9). Catalysed by glucose-6-phosphate isomerase: AL543_10970.
(10) alpha-D-Glucose 6-phosphate <=> beta-D-Glucose 6-phosphate (R02739, EC 5.3.1.9). Catalysed by glucose-6-phosphate isomerase: AL543_10970.

[Citrate cycle (TCA cycle, Krebs cycle) (module M00009, complete in this genome)]
(1) Acetyl-CoA + Oxaloacetate <=> Citrate. Citrate + CoA <=> Acetyl-CoA + H2O + Oxaloacetate (R00351, EC 2.3.3.1, 2.3.3.5). Catalysed by citrate synthase: gltA (AL543_19770); 2-methylcitrate synthase: AL543_16040.
(2) Citrate => Isocitrate. Citrate <=> cis-Aconitate + H2O (R01325, EC 4.2.1.3). Catalysed by aconitate hydratase 2 / 2-methylisocitrate dehydratase: acnB (AL543_12130). Then: Isocitrate <=> cis-Aconitate + H2O (R01900, EC 4.2.1.3). Catalysed by aconitate hydratase 2 / 2-methylisocitrate dehydratase: acnB. Alternatively: Citrate <=> Isocitrate (R01324, EC 4.2.1.3). Catalysed by aconitate hydratase 2 / 2-methylisocitrate dehydratase: acnB.
(3) Isocitrate => 2-Oxoglutarate. Isocitrate + NADP+ <=> Oxalosuccinate + NADPH + H+ (R01899, EC 1.1.1.42). Catalysed by isocitrate dehydrogenase: AL543_15010. Then: Oxalosuccinate <=> 2-Oxoglutarate + CO2 (R00268, EC 1.1.1.42). Catalysed by isocitrate dehydrogenase: AL543_15010. Alternatively: Isocitrate + NADP+ <=> 2-Oxoglutarate + CO2 + NADPH + H+ (R00267, EC 1.1.1.42). Catalysed by isocitrate dehydrogenase: AL543_15010.
(4) 2-Oxoglutarate + Enzyme N6-(lipoyl)lysine => [Dihydrolipoyllysine-residue succinyltransferase] S-succinyldihydrolipoyllysine. 2-Oxoglutarate + Thiamin diphosphate <=> 3-Carboxy-1-hydroxypropyl-ThPP + CO2 (R00621, EC 1.2.4.2). Catalysed by 2-oxoglutarate dehydrogenase E1 component: AL543_19745. Then: 3-Carboxy-1-hydroxypropyl-ThPP + Enzyme N6-(lipoyl)lysine <=> [Dihydrolipoyllysine-residue succinyltransferase] S-succinyldihydrolipoyllysine + Thiamin diphosphate (R03316, EC 1.2.4.2). Catalysed by 2-oxoglutarate dehydrogenase E1 component: AL543_19745. Alternatively: 2-Oxoglutarate + Enzyme N6-(lipoyl)lysine <=> [Dihydrolipoyllysine-residue succinyltransferase] S-succinyldihydrolipoyllysine + CO2 (R01700, EC 1.2.4.2). Catalysed by 2-oxoglutarate dehydrogenase E1 component: AL543_19745.
(5) [Dihydrolipoyllysine-residue succinyltransferase] S-succinyldihydrolipoyllysine => Succinyl-CoA + Enzyme N6-(dihydrolipoyl)lysine. Succinyl-CoA + Enzyme N6-(dihydrolipoyl)lysine <=> CoA + [Dihydrolipoyllysine-residue succinyltransferase] S-succinyldihydrolipoyllysine (R02570, EC 2.3.1.61). Catalysed by 2-oxoglutarate dehydrogenase E2 component (dihydrolipoamide succinyltransferase): AL543_19740.
(6) Enzyme N6-(dihydrolipoyl)lysine => Enzyme N6-(lipoyl)lysine. Enzyme N6-(dihydrolipoyl)lysine + NAD+ <=> Enzyme N6-(lipoyl)lysine + NADH + H+ (R07618, EC 1.8.1.4). Catalysed by dihydrolipoyl dehydrogenase: lpdA (AL543_06850), AL543_08050.
(7) Succinyl-CoA <=> Succinate. ATP + Succinate + CoA <=> ADP + Orthophosphate + Succinyl-CoA (R00405, EC 6.2.1.5). Catalysed by succinyl-CoA synthetase alpha subunit: AL543_19730; succinyl-CoA synthetase beta subunit: AL543_19735.
(8) Succinate <=> Fumarate. Quinone + Succinate <=> Hydroquinone + Fumarate (R02164, EC 1.3.5.1). Catalysed by succinate dehydrogenase flavoprotein subunit: AL543_19755; succinate dehydrogenase iron-sulfur subunit: sdhB (AL543_19750); succinate dehydrogenase cytochrome b subunit: AL543_19765; succinate dehydrogenase membrane anchor subunit: sdhD (AL543_19760); succinate dehydrogenase flavoprotein subunit: frdA (AL543_08120); succinate dehydrogenase iron-sulfur subunit: AL543_08125; succinate dehydrogenase subunit C: AL543_08130; succinate dehydrogenase subunit D: AL543_08135.
(9) Fumarate <=> (S)-Malate. (S)-Malate <=> Fumarate + H2O (R01082, EC 4.2.1.2). Catalysed by fumarate hydratase, class I: AL543_15870; fumarate hydratase, class II: aspA (AL543_17165).
(10) (S)-Malate <=> Oxaloacetate. (S)-Malate + NAD+ <=> Oxaloacetate + NADH + H+ (R00342, EC 1.1.1.37). Catalysed by malate dehydrogenase: AL543_11355.

[Glycolysis, core module involving three-carbon compounds (module M00002, complete in this genome)]
(1) Glycerone phosphate <=> D-Glyceraldehyde 3-phosphate. D-Glyceraldehyde 3-phosphate <=> Glycerone phosphate (R01015, EC 5.3.1.1). Catalysed by triosephosphate isomerase (TIM): AL543_08195.
(2) D-Glyceraldehyde 3-phosphate <=> 3-Phospho-D-glyceroyl phosphate. D-Glyceraldehyde 3-phosphate + Orthophosphate + NAD+ <=> 3-Phospho-D-glyceroyl phosphate + NADH + H+ (R01061, EC 1.2.1.12). Catalysed by glyceraldehyde 3-phosphate dehydrogenase (phosphorylating): AL543_05940, gap (AL543_19260).
(3) 3-Phospho-D-glyceroyl phosphate <=> 3-Phospho-D-glycerate. ATP + 3-Phospho-D-glycerate <=> ADP + 3-Phospho-D-glyceroyl phosphate (R01512, EC 2.7.2.3). Catalysed by phosphoglycerate kinase: pgk (AL543_11630).
(4) 3-Phospho-D-glycerate <=> 2-Phospho-D-glycerate. 2-Phospho-D-glycerate <=> 3-Phospho-D-glycerate (R01518, EC 5.4.2.12). Catalysed by 2,3-bisphosphoglycerate-independent phosphoglycerate mutase: AL543_10745.
(5) 2-Phospho-D-glycerate <=> Phosphoenolpyruvate. 2-Phospho-D-glycerate <=> Phosphoenolpyruvate + H2O (R00658, EC 4.2.1.11). Catalysed by enolase 1/2/3: AL543_07050.
(6) Phosphoenolpyruvate => Pyruvate. ATP + Pyruvate <=> ADP + Phosphoenolpyruvate (R00200, EC 2.7.1.40). Catalysed by pyruvate kinase: pyk (AL543_03520), AL543_11665, pyk (AL543_19315).

[Methylcitrate cycle (module M00982, complete in this genome)]
(1) Oxaloacetate + Propanoyl-CoA <=> 2-Methylcitrate. 2-Methylcitrate + CoA <=> Propanoyl-CoA + Oxaloacetate + H2O (R00931, EC 2.3.3.5). Catalysed by 2-methylcitrate synthase: AL543_16040.
(2) 2-Methylcitrate => 2-Methyl-trans-aconitate. 2-Methylcitrate <=> 2-Methyl-trans-aconitate + H2O (R11263, EC 4.2.1.117). Catalysed by 2-methylcitrate dehydratase (2-methyl-trans-aconitate forming): AL543_16045.
(3) 2-Methyl-trans-aconitate <=> (Z)-But-2-ene-1,2,3-tricarboxylate (R11264, EC 5.3.3.-). Catalysed by 2-methylaconitate isomerase: prpF (AL543_16050).
(4) (Z)-But-2-ene-1,2,3-tricarboxylate <=> (2S,3R)-3-Hydroxybutane-1,2,3-tricarboxylate. (2S,3R)-3-Hydroxybutane-1,2,3-tricarboxylate <=> (Z)-But-2-ene-1,2,3-tricarboxylate + H2O (R04425, EC 4.2.1.99). Catalysed by aconitate hydratase 2 / 2-methylisocitrate dehydratase: acnB.
(5) (2S,3R)-3-Hydroxybutane-1,2,3-tricarboxylate <=> Succinate. (2S,3R)-3-Hydroxybutane-1,2,3-tricarboxylate <=> Pyruvate + Succinate (R00409, EC 4.1.3.30). Catalysed by isocitrate/methylisocitrate lyase: AL543_12900; methylisocitrate lyase: AL543_16035.
(6) Succinate <=> Fumarate. Reaction R02164 (AL543_19755, sdhB, AL543_19765, sdhD, frdA, AL543_08125, AL543_08130, AL543_08135), as in step 8 of module M00009.
(7) Fumarate <=> (S)-Malate. Reaction R01082 (AL543_15870, aspA), as in step 9 of module M00009.
(8) (S)-Malate <=> Oxaloacetate. Reaction R00342 (AL543_11355), as in step 10 of module M00009.

[Entner-Doudoroff pathway, glucose-6P => glyceraldehyde-3P + pyruvate (module M00008, complete in this genome)]
(1) beta-D-Glucose 6-phosphate => D-Glucono-1,5-lactone 6-phosphate. Reaction R02736 (AL543_00365), as in step 1 of module M00004.
(2) D-Glucono-1,5-lactone 6-phosphate => 6-Phospho-D-gluconate. Reaction R02035 (pgl, AL543_11320), as in step 2 of module M00004.
(3) 6-Phospho-D-gluconate => 2-Dehydro-3-deoxy-6-phospho-D-gluconate. 6-Phospho-D-gluconate <=> 2-Dehydro-3-deoxy-6-phospho-D-gluconate + H2O (R02036, EC 4.2.1.12). Catalysed by phosphogluconate dehydratase: AL543_10460.
(4) 2-Dehydro-3-deoxy-6-phospho-D-gluconate <=> D-Glyceraldehyde 3-phosphate + Pyruvate (R05605, EC 4.1.2.14). Catalysed by 2-dehydro-3-deoxyphosphogluconate aldolase / (4S)-4-hydroxy-2-oxoglutarate aldolase: AL543_01775, AL543_05785, AL543_10445.

[Glycine cleavage system (module M00621, complete in this genome)]
(1) Glycine + Lipoylprotein <=> [Protein]-S8-aminomethyldihydrolipoyllysine + CO2 (R03425, EC 1.4.4.2). Catalysed by glycine cleavage system P protein (glycine dehydrogenase): gcvP (AL543_05675).
(2) [Protein]-S8-aminomethyldihydrolipoyllysine + Tetrahydrofolate <=> Dihydrolipoylprotein + 5,10-Methylenetetrahydrofolate + Ammonia (R04125, EC 2.1.2.10). Catalysed by glycine cleavage system T protein (aminomethyltransferase): gcvT (AL543_05655).
(3) Dihydrolipoylprotein => Lipoylprotein. Dihydrolipoylprotein + NAD+ <=> Lipoylprotein + NADH + H+ (R03815, EC 1.8.1.4). Catalysed by dihydrolipoyl dehydrogenase: lpdA, AL543_08050.
(4) From the substrate of step 2: Glycine + Tetrahydrofolate => Ammonia + 5,10-Methylenetetrahydrofolate. Glycine + Tetrahydrofolate + NAD+ <=> 5,10-Methylenetetrahydrofolate + Ammonia + CO2 + NADH + H+ (R01221, EC 1.4.1.27). Catalysed by glycine cleavage system P protein (glycine dehydrogenase): gcvP; dihydrolipoyl dehydrogenase: lpdA, AL543_08050; glycine cleavage system T protein (aminomethyltransferase): gcvT; glycine cleavage system H protein: gcvH (AL543_05670).

[Serine biosynthesis, glycerate-3P => serine (module M00020, complete in this genome)]
(1) 3-Phospho-D-glycerate => 3-Phosphonooxypyruvate. 3-Phospho-D-glycerate + NAD+ <=> 3-Phosphonooxypyruvate + NADH + H+ (R01513, EC 1.1.1.95). Catalysed by D-3-phosphoglycerate dehydrogenase / 2-oxoglutarate reductase: AL543_03980, AL543_07220.
(2) 3-Phosphonooxypyruvate => O-Phospho-L-serine. O-Phospho-L-serine + 2-Oxoglutarate <=> 3-Phosphonooxypyruvate + L-Glutamate (R04173, EC 2.6.1.52). Catalysed by phosphoserine aminotransferase: AL543_15110.
(3) O-Phospho-L-serine => L-Serine. O-Phospho-L-serine + H2O <=> L-Serine + Orthophosphate (R00582, EC 3.1.3.3). Catalysed by phosphoserine phosphatase: serB (AL543_06545).

[Phosphate acetyltransferase-acetate kinase pathway, acetyl-CoA => acetate (module M00579, complete in this genome)]
(1) Acetyl-CoA <=> Acetyl phosphate. Acetyl-CoA + Orthophosphate <=> CoA + Acetyl phosphate (R00230, EC 2.3.1.8). Catalysed by phosphate acetyltransferase: AL543_14795.
(2) Acetyl phosphate <=> Acetate. ATP + Acetate <=> ADP + Acetyl phosphate (R00315, EC 2.7.2.1). Catalysed by acetate kinase: AL543_02865, AL543_14800.

[Reductive pentose phosphate cycle (Calvin cycle) (module M00165, partly present)]
(1) CO2 + D-Ribulose 1,5-bisphosphate => 3-Phospho-D-glycerate. Reaction R00024. No gene is listed for this step.
(2) 3-Phospho-D-glycerate <=> 3-Phospho-D-glyceroyl phosphate. Reaction R01512 (pgk), as in step 3 of module M00002.
(3) 3-Phospho-D-glyceroyl phosphate <=> D-Glyceraldehyde 3-phosphate. Reaction R01061 (AL543_05940, gap), as in step 2 of module M00002.
(4) D-Glyceraldehyde 3-phosphate <=> Glycerone phosphate. Reaction R01015 (AL543_08195), as in step 1 of module M00002.
(5) D-Glyceraldehyde 3-phosphate + Glycerone phosphate <=> D-Fructose 1,6-bisphosphate. D-Fructose 1,6-bisphosphate <=> Glycerone phosphate + D-Glyceraldehyde 3-phosphate (R01068, EC 4.1.2.13). Catalysed by fructose-bisphosphate aldolase, class II: AL543_11635.
(6) D-Fructose 1,6-bisphosphate => D-Fructose 6-phosphate. D-Fructose 1,6-bisphosphate + H2O <=> D-Fructose 6-phosphate + Orthophosphate (R00762, EC 3.1.3.11). Catalysed by fructose-1,6-bisphosphatase II: glpX (AL543_08275); fructose-1,6-bisphosphatase I: AL543_07585.
(7) D-Fructose 6-phosphate + D-Glyceraldehyde 3-phosphate <=> D-Erythrose 4-phosphate + D-Xylulose 5-phosphate. Reaction R01067 (tkt), as in step 8 of module M00004.
(8) D-Erythrose 4-phosphate + Glycerone phosphate => Sedoheptulose 1,7-bisphosphate. Sedoheptulose 1,7-bisphosphate <=> Glycerone phosphate + D-Erythrose 4-phosphate (R01829, EC 4.1.2.13). Catalysed by fructose-bisphosphate aldolase, class II: AL543_11635.
(9) From the product of step 7: D-Erythrose 4-phosphate + D-Fructose 6-phosphate <=> Sedoheptulose 7-phosphate + D-Glyceraldehyde 3-phosphate. Reaction R08575 (tal), as in step 7 of module M00004.
(10) From the product of step 8: Sedoheptulose 1,7-bisphosphate => Sedoheptulose 7-phosphate. Reaction R01845. No gene is listed for this step.
(11) Sedoheptulose 7-phosphate + D-Glyceraldehyde 3-phosphate <=> D-Ribose 5-phosphate + D-Xylulose 5-phosphate. Reaction R01641 (tkt), as in step 6 of module M00004.
(12) D-Ribose 5-phosphate <=> D-Ribulose 5-phosphate. Reaction R01056 (AL543_07215), as in step 5 of module M00004.
(13) From the product of step 11: D-Xylulose 5-phosphate <=> D-Ribulose 5-phosphate. Reaction R01529 (AL543_07985), as in step 4 of module M00004.
(14) D-Ribulose 5-phosphate => D-Ribulose 1,5-bisphosphate. ATP + D-Ribulose 5-phosphate <=> ADP + D-Ribulose 1,5-bisphosphate (R01523, EC 2.7.1.19). Catalysed by phosphoribulokinase: AL543_07925.

[Photorespiration (module M00532, partly present)]
(1) D-Ribulose 1,5-bisphosphate => 2-Phosphoglycolate + 3-Phospho-D-glycerate. Reaction R03140. No gene is listed for this step.
(2) 2-Phosphoglycolate => Glycolate. Reaction R01334. No gene is listed for this step.
(3) Glycolate + Oxygen => Glyoxylate + Hydrogen peroxide. Reaction R00475. No gene is listed for this step.
(4) Hydrogen peroxide => Oxygen. 2 Hydrogen peroxide <=> Oxygen + 2 H2O (R00009, EC 1.11.1.6). Catalysed by catalase: AL543_17200.
(5) From the product of step 3: Glyoxylate + L-Glutamate => 2-Oxoglutarate + Glycine. Glycine + 2-Oxoglutarate <=> Glyoxylate + L-Glutamate (R00372, EC 2.6.1.44). Catalysed by alanine-glyoxylate transaminase / serine-glyoxylate transaminase / serine-pyruvate transaminase: AL543_11105.
- Alternative to step 5: Glyoxylate => Glycine. L-Alanine + Glyoxylate <=> Pyruvate + Glycine (R00369, EC 2.6.1.44). Catalysed by alanine-glyoxylate transaminase / serine-glyoxylate transaminase / serine-pyruvate transaminase: AL543_11105.
(6) Glycine => L-Serine. 5,10-Methylenetetrahydrofolate + Glycine + H2O <=> Tetrahydrofolate + L-Serine (R00945, EC 2.1.2.1). Catalysed by glycine hydroxymethyltransferase: glyA (AL543_05665), glyA (AL543_13850).
(7) L-Serine + Glyoxylate <=> Hydroxypyruvate + Glycine (R00588, EC 2.6.1.45). Catalysed by alanine-glyoxylate transaminase / serine-glyoxylate transaminase / serine-pyruvate transaminase: AL543_11105.
(8) Hydroxypyruvate => D-Glycerate. D-Glycerate + NAD+ <=> Hydroxypyruvate + NADH + H+ (R01388, EC 1.1.1.29). Catalysed by glycerate dehydrogenase: AL543_07395.
(9) D-Glycerate => 3-Phospho-D-glycerate. Reaction R01514. No gene is listed for this step.
(10) From the product of step 7: Glycine => Ammonia. Reaction R01221 (gcvP, lpdA, AL543_08050, gcvT, gcvH), as in step 4 of module M00621.

[C4-dicarboxylic acid cycle, phosphoenolpyruvate carboxykinase type (module M00170, partly present)]
(1) Phosphoenolpyruvate => Oxaloacetate. Orthophosphate + Oxaloacetate <=> H2O + Phosphoenolpyruvate + CO2 (R00345, EC 4.1.1.31). Catalysed by phosphoenolpyruvate carboxylase: AL543_08085.
(2) Oxaloacetate <=> L-Aspartate. Reaction R00355. No gene is listed for this step.
(3) L-Aspartate <=> Oxaloacetate. Reaction R00355. No gene is listed for this step.
(4) Oxaloacetate => Phosphoenolpyruvate. ATP + Oxaloacetate <=> ADP + Phosphoenolpyruvate + CO2 (R00341, EC 4.1.1.49). Catalysed by phosphoenolpyruvate carboxykinase (ATP): pckA (AL543_08530).

[Further reactions]
- Acetyl-CoA => Malonyl-CoA. ATP + Acetyl-CoA + HCO3- <=> ADP + Orthophosphate + Malonyl-CoA (R00742, EC 6.4.1.2). Catalysed by acetyl-CoA carboxylase, biotin carboxylase subunit: accC (AL543_10485); acetyl-CoA carboxylase carboxyl transferase subunit alpha: AL543_20565; acetyl-CoA carboxylase carboxyl transferase subunit beta: AL543_01675, AL543_14125; acetyl-CoA carboxylase biotin carboxyl carrier protein: AL543_10490.
- 3-Hydroxypropionyl-CoA => Propenoyl-CoA. 3-Hydroxypropionyl-CoA <=> Propenoyl-CoA + H2O (R03045, EC 4.2.1.17). Catalysed by 3-hydroxyacyl-CoA dehydrogenase / enoyl-CoA hydratase / 3-hydroxybutyryl-CoA epimerase: AL543_14355; 3-hydroxyacyl-CoA dehydrogenase / enoyl-CoA hydratase / 3-hydroxybutyryl-CoA epimerase / enoyl-CoA isomerase: fadB (AL543_09430).
- Crotonoyl-CoA <=> (S)-3-Hydroxybutanoyl-CoA. (S)-3-Hydroxybutanoyl-CoA <=> Crotonoyl-CoA + H2O (R03026, EC 4.2.1.17). Catalysed by 3-hydroxyacyl-CoA dehydrogenase / enoyl-CoA hydratase / 3-hydroxybutyryl-CoA epimerase: AL543_14355; 3-hydroxyacyl-CoA dehydrogenase / enoyl-CoA hydratase / 3-hydroxybutyryl-CoA epimerase / enoyl-CoA isomerase: fadB.
- (S)-3-Hydroxybutanoyl-CoA <=> Acetoacetyl-CoA. (S)-3-Hydroxybutanoyl-CoA + NAD+ <=> Acetoacetyl-CoA + NADH + H+ (R01975, EC 1.1.1.35). Catalysed by 3-hydroxyacyl-CoA dehydrogenase / enoyl-CoA hydratase / 3-hydroxybutyryl-CoA epimerase: AL543_14355; 3-hydroxyacyl-CoA dehydrogenase / enoyl-CoA hydratase / 3-hydroxybutyryl-CoA epimerase / enoyl-CoA isomerase: fadB.
- Acetoacetyl-CoA <=> Acetyl-CoA. 2 Acetyl-CoA <=> CoA + Acetoacetyl-CoA (R00238, EC 2.3.1.9). Catalysed by acetyl-CoA C-acetyltransferase: AL543_03625.
- Pyruvate => Phosphoenolpyruvate. ATP + Pyruvate + H2O <=> AMP + Phosphoenolpyruvate + Orthophosphate (R00199, EC 2.7.9.2). Catalysed by pyruvate, water dikinase: AL543_00820.
- Acetoacetyl-CoA <=> (R)-3-Hydroxybutanoyl-CoA. (R)-3-Hydroxybutanoyl-CoA + NADP+ <=> Acetoacetyl-CoA + NADPH + H+ (R01977, EC 1.1.1.36). Catalysed by acetoacetyl-CoA reductase: AL543_03620.
- D-Fructose 6-phosphate => D-Fructose 1,6-bisphosphate. ATP + D-Fructose 6-phosphate <=> ADP + D-Fructose 1,6-bisphosphate (R00756, EC 2.7.1.11). Catalysed by 6-phosphofructokinase 1: pfkA (AL543_08280).
- (S)-Malate <=> Pyruvate. (S)-Malate + NAD+ <=> Pyruvate + CO2 + NADH + H+ (R00214, EC 1.1.1.38). Catalysed by malate dehydrogenase (oxaloacetate-decarboxylating): AL543_15250.
- Acetate => Acetyl-CoA. ATP + Acetate + CoA <=> AMP + Diphosphate + Acetyl-CoA (R00235, EC 6.2.1.1). Catalysed by acetyl-CoA synthetase: acs (AL543_10500).
- Formate + Tetrahydrofolate => 10-Formyltetrahydrofolate. Tetrahydrofolate + Formate + ATP <=> ADP + Orthophosphate + 10-Formyltetrahydrofolate (R00943, EC 6.3.4.3). Catalysed by formate--tetrahydrofolate ligase: AL543_04065.
- 10-Formyltetrahydrofolate => 5,10-Methenyltetrahydrofolate. 5,10-Methenyltetrahydrofolate + H2O <=> 10-Formyltetrahydrofolate + H+ (R01655, EC 3.5.4.9). Catalysed by methylenetetrahydrofolate dehydrogenase (NADP+) / methenyltetrahydrofolate cyclohydrolase: AL543_19035.
- 5,10-Methenyltetrahydrofolate => 5,10-Methylenetetrahydrofolate. 5,10-Methylenetetrahydrofolate + NADP+ <=> 5,10-Methenyltetrahydrofolate + NADPH (R01220, EC 1.5.1.5). Catalysed by methylenetetrahydrofolate dehydrogenase (NADP+) / methenyltetrahydrofolate cyclohydrolase: AL543_19035.
- 5,10-Methylenetetrahydrofolate => 5-Methyltetrahydrofolate. 5-Methyltetrahydrofolate + NAD+ <=> 5,10-Methylenetetrahydrofolate + NADH + H+ (R07168, EC 1.5.1.54). Catalysed by methylenetetrahydrofolate reductase (NADH): metF (AL543_08265).
- 2-Dehydro-3-deoxy-D-gluconate => 2-Dehydro-3-deoxy-6-phospho-D-gluconate. ATP + 2-Dehydro-3-deoxy-D-gluconate <=> ADP + 2-Dehydro-3-deoxy-6-phospho-D-gluconate (R01541, EC 2.7.1.45). Catalysed by 2-dehydro-3-deoxygluconokinase: AL543_01780, AL543_05790.
- (S)-Malate <=> Pyruvate + CO2. (S)-Malate + NADP+ <=> Pyruvate + CO2 + NADPH + H+ (R00216, EC 1.1.1.40). Catalysed by malate dehydrogenase (oxaloacetate-decarboxylating)(NADP+): AL543_08245.
- L-Serine => O-Acetyl-L-serine. L-Serine + Acetyl-CoA <=> O-Acetyl-L-serine + CoA (R00586, EC 2.3.1.30). Catalysed by serine O-acetyltransferase: AL543_08095, AL543_13765.
- D-Ribose 5-phosphate <=> 5-Phospho-alpha-D-ribose 1-diphosphate. ATP + D-Ribose 5-phosphate <=> AMP + 5-Phospho-alpha-D-ribose 1-diphosphate (R01049, EC 2.7.6.1). Catalysed by ribose-phosphate pyrophosphokinase: AL543_20175.
- Isocitrate => Glyoxylate. Isocitrate <=> Succinate + Glyoxylate (R00479, EC 4.1.3.1). Catalysed by isocitrate/methylisocitrate lyase: AL543_12900.
- Pyruvate => Acetyl-CoA. Pyruvate + CoA + NAD+ <=> Acetyl-CoA + CO2 + NADH + H+ (R00209, EC 1.2.1.104). Catalysed by pyruvate dehydrogenase E1 component: aceE (AL543_06860); dihydrolipoyl dehydrogenase: lpdA, AL543_08050; pyruvate dehydrogenase E2 component (dihydrolipoyllysine-residue acetyltransferase): aceF (AL543_06855).
- Crotonoyl-CoA => Butanoyl-CoA. Butanoyl-CoA + NAD+ <=> Crotonoyl-CoA + NADH + H+ (R01171, EC 1.3.1.44). Catalysed by enoyl-[acyl-carrier protein] reductase / trans-2-enoyl-CoA reductase (NAD+): AL543_03120, AL543_17980.
- 2-Oxoglutarate => Succinyl-CoA. 2-Oxoglutarate + CoA + NAD+ <=> Succinyl-CoA + CO2 + NADH + H+ (R08549, EC 1.2.1.105). Catalysed by 2-oxoglutarate dehydrogenase E1 component: AL543_19745; dihydrolipoyl dehydrogenase: lpdA, AL543_08050; 2-oxoglutarate dehydrogenase E2 component (dihydrolipoamide succinyltransferase): AL543_19740.
- alpha-D-Glucose 6-phosphate <=> beta-D-Fructose 6-phosphate (R02740, EC 5.3.1.9). Catalysed by glucose-6-phosphate isomerase: AL543_10970.
- L-Serine => Ammonia + Pyruvate. L-Serine <=> Pyruvate + Ammonia (R00220, EC 4.3.1.17, 4.3.1.19). Catalysed by L-serine dehydratase: AL543_03795, AL543_15850; threonine dehydratase: ilvA (AL543_09655).
- Formate => CO2. Formate + NAD+ <=> H+ + CO2 + NADH (R00519, EC 1.17.1.9). Catalysed by formate dehydrogenase major subunit: AL543_16845; formate dehydrogenase iron-sulfur subunit: AL543_16840; formate dehydrogenase subunit gamma: AL543_16835.
- D-Gluconic acid => 6-Phospho-D-gluconate. ATP + D-Gluconic acid <=> ADP + 6-Phospho-D-gluconate (R01737, EC 2.7.1.12). Catalysed by gluconokinase: idnK (AL543_10455).

[Modules complete in this genome]
- Serine biosynthesis, glycerate-3P => serine (M00020)
- Cysteine biosynthesis, serine => cysteine (M00021)
- Citrate cycle, first carbon oxidation, oxaloacetate => 2-oxoglutarate (M00010)
- Citrate cycle, second carbon oxidation, 2-oxoglutarate => oxaloacetate (M00011)
- Glyoxylate cycle (M00012)
- Glycolysis, core module involving three-carbon compounds (M00002)
- Pentose phosphate pathway (Pentose phosphate cycle) (M00004)
- PRPP biosynthesis, ribose-5P => PRPP (M00005)
- Pentose phosphate pathway, oxidative phase, glucose-6P => ribulose-5P (M00006)
- Pentose phosphate pathway, non-oxidative phase, fructose-6P => ribose-5P (M00007)
- Entner-Doudoroff pathway, glucose-6P => glyceraldehyde-3P + pyruvate (M00008)
- Citrate cycle (TCA cycle, Krebs cycle) (M00009)
- Glycine cleavage system (M00621)
- Phosphate acetyltransferase-acetate kinase pathway, acetyl-CoA => acetate (M00579)
- CAM (Crassulacean acid metabolism), dark (M00168)
- Pyruvate oxidation, pyruvate => acetyl-CoA (M00307)
- Methylcitrate cycle (M00982)
